One subsystem of AGORA2 Staphylococcus aureus M1451, a genome-scale metabolic model of Staphylococcus aureus M1451, version 2.01: 10 reactions and 10 genes.

1. glutamate-1-semialdehyde aminotransferase, EC 5.4.3.8
   L-Glutamate 1-semialdehyde <-> 5-Amino-4-oxopentanoate  (cytosol)
   Genes: U97_RS13105 or U97_RS11965

2. Porphobilinogen Synthase, EC 4.2.1.24
   2 5-Amino-4-oxopentanoate -> 2 H2O + H+ + Porphobilinogen  (cytosol)
   Genes: U97_RS11970

3. Hydroxymethylbilane Synthase, EC 2.5.1.61, 4.3.1.8
   H2O + 4 Porphobilinogen -> Hydroxymethylbilane + 4 Ammonium  (cytosol)
   Genes: U97_RS11980

4. Uroporphyrinogen-Iii Synthase, EC 4.2.1.75
   Hydroxymethylbilane -> H2O + Uroporphyrinogen III  (cytosol)
   Genes: U97_RS11975

5. Uroporphyrinogen Decarboxylase (Uroporphyrinogen Iii), EC 4.1.1.37
   4 H+ + Uroporphyrinogen III -> 4 CO2 + Coproporphyrinogen III  (cytosol)
   Genes: U97_RS12805

6. Coproporphyrinogen Oxidase (O2 Required), EC 1.3.3.3
   Coproporphyrinogen III + 2 H+ + O2 -> 2 CO2 + 2 H2O + Protoporphyrinogen IX  (cytosol)
   Genes: U97_RS11565

7. protoporphyrin hydrolase, EC 1.3.3.4
   3 O2 + 2 Protoporphyrinogen IX -> 6 H2O + 2 Protoporphyrin  (cytosol)
   Genes: U97_RS12795

8. Ferrochelatase, Cytosol
   Fe2+ + Protoporphyrin -> 2 H+ + Protoheme  (cytosol)
   Genes: U97_RS12800

9. Heme O synthase, EC 2.5.1.-
   Farnesyl diphosphate + H2O + Protoheme -> Heme O + Diphosphate  (cytosol)
   Genes: U97_RS09265

10. uroporphyrinogen decarboxylase (uroporphyrinogen I), EC 4.1.1.37
   UroporphyrinogenI + 4 H+ -> 4 CO2 + Coproporphyrinogen I  (cytosol)
   Genes: U97_RS12805

Genes: U97_RS11565, U97_RS12800, U97_RS13105, U97_RS11965, U97_RS09265, U97_RS11980, U97_RS11970, U97_RS12795, U97_RS11975, U97_RS12805

Subsystem: Heme synthesis